One subsystem of 1496.2547.PATRIC.KEGGprot.bhi (csbl/cdifficile_diet_interactions), a genome-scale metabolic model of an organism or community that the file does not name: 8 reactions and 17 genes.
The model file names no subsystems; reactions are grouped by the subsystem or pathway that their identifiers have in BiGG, VMH, KEGG or MetaCyc, so a group may be only a fragment of its pathway.
The model names genes by KEGG entries, such as nth:Nther_1881. These are probably homologs, not this organism's own genes.

reaction | equation | compartment | EC | gene rule | PMID
Butanoyl-CoA:oxygen 2-oxidoreductase | FAD + Butyryl-CoA ⇌ Crotonyl-CoA + FADH2 | cytosol | 1.3.3.6, 1.3.8.1, 1.3.99.- | nth:Nther_1881 or fnu:FN1424 or psyt:DSAG12_01122 or ctc:CTC_01387 or cdc:CD196_0931 or acac:EYQ97_00785 | -
Probable Enoyl-Coa Hydratase/Isomerase | H2O + Crotonyl-CoA ⇌ (S)-3-Hydroxybutyryl-CoA | cytosol | 4.2.1.-, 4.2.1.17, 4.2.1.55 | pdc:CDIF630_00919 or cdc:CD196_0934 | -
primary_alcohol:NAD+ oxidoreductase | 1-Alcohol + NAD ⇌ NADH + H+ + RCHO | cytosol | 1.1.1.1, 1.1.1.71 | cdc:CD196_2753 or pfu:PF0075 or cdc:CD196_0353 or pdc:CDIF630_03291 or toc:Toce_0214 | -
Aldehyde:NAD+ oxidoreductase | RCHO + H2O + NAD ⇌ Fatty acid + NADH + 2 H+ | cytosol | 1.2.1.3, 1.2.1.5 | cdc:CD196_2070 | -
Acetyl-Coa C-Acyltransferase, Putative / 3-Ketoacyl-Coa Thiolase, Putative | 2 Acetyl-CoA ⇌ Acetoacetyl-CoA + CoA | cytosol | 2.3.1.9 | cdc:CD196_2517 or cdc:CD196_2758 or cdf:CD630_10590 | -
Lauroyl-CoA:(acceptor) 2,3-oxidoreductase | (2E)-Dodecenoyl-CoA + FADH2 → Lauroyl-CoA + FAD | cytosol | 1.3.3.6, 1.3.99.-, 1.3.99.13 | psyt:DSAG12_01122 | -
Octanoyl-CoA:oxygen 2-oxidoreductase | (2E)-Octenoyl-CoA + FADH2 → Octanoyl-CoA + FAD | cytosol | 1.3.3.6, 1.3.99.-, 1.3.99.13 | psyt:DSAG12_01122 | -
Decanoyl-CoA:(acceptor) 2,3-oxidoreductase | (2E)-Decenoyl-CoA + FADH2 → Decanoyl-CoA + FAD | cytosol | 1.3.3.6, 1.3.99.-, 1.3.99.13 | psyt:DSAG12_01122 | -

Subsystem: Fatty Acid Degradation